One subsystem of bin10.mdl (vicru93/Community-scale-metabolic-modelling-in-AD), a genome-scale metabolic model of an organism or community that the file does not name: 13 reactions and 18 genes.
The model file names no subsystems; reactions are grouped by the subsystem or pathway that their identifiers have in BiGG, VMH, KEGG or MetaCyc, so a group may be only a fragment of its pathway.

1. D-fructose transport via PEP:Pyr PTS
   Phosphoenolpyruvate [cytosol] + D-Fructose [extracellular space] <-> Pyruvate [cytosol] + D-fructose-1-phosphate [cytosol]
   Genes: bin10.fa_assembly.RAST.CDS.2086 and bin10.fa_assembly.RAST.CDS.2094_mRNA and bin10.fa_assembly.RAST.CDS.2094

2. mannitol transport via PEP:Pyr PTS
   Phosphoenolpyruvate [cytosol] + D-Mannitol [extracellular space] <-> Pyruvate [cytosol] + D-mannitol-1-phosphate [cytosol]
   Genes: bin10.fa_assembly.RAST.CDS.2094_mRNA and bin10.fa_assembly.RAST.CDS.2094

3. N-Acetyl-D-glucosamine transport via PEP:Pyr PTS
   Phosphoenolpyruvate [cytosol] + N-Acetyl-D-glucosamine [extracellular space] <-> Pyruvate [cytosol] + N-Acetyl-D-glucosamine 6-phosphate [cytosol]
   Genes: bin10.fa_assembly.RAST.CDS.2094_mRNA and bin10.fa_assembly.RAST.CDS.2094

4. arbutin transport via PEP:Pyr PTS
   Phosphoenolpyruvate [cytosol] + Ursin [extracellular space] <-> Pyruvate [cytosol] + Arbutin-6P [cytosol]
   Genes: bin10.fa_assembly.RAST.CDS.2094_mRNA and bin10.fa_assembly.RAST.CDS.2094

5. trehalose transport via PEP:Pyr PTS
   Phosphoenolpyruvate [cytosol] + TRHL [extracellular space] <-> Pyruvate [cytosol] + Trehalose 6-phosphate [cytosol]
   Genes: bin10.fa_assembly.RAST.CDS.2094_mRNA and bin10.fa_assembly.RAST.CDS.2094

6. spermidine transport via ABC system, EC 3.6.3.31
   H2O [cytosol] + ATP [cytosol] + Spermidine [extracellular space] -> ADP [cytosol] + Phosphate [cytosol] + H+ [cytosol] + Spermidine [cytosol]
   Genes: bin10.fa_assembly.RAST.CDS.1229_mRNA and bin10.fa_assembly.RAST.CDS.1229 and bin10.fa_assembly.RAST.CDS.1228_mRNA and bin10.fa_assembly.RAST.CDS.1228 and bin10.fa_assembly.RAST.CDS.1231_mRNA and bin10.fa_assembly.RAST.CDS.1231 and bin10.fa_assembly.RAST.CDS.1230_mRNA and bin10.fa_assembly.RAST.CDS.1230

7. D-glucose transport via PEP:Pyr PTS
   D-Glucose [extracellular space] + Phosphoenolpyruvate [cytosol] -> Pyruvate [cytosol] + D-glucose-6-phosphate [cytosol]
   Genes: bin10.fa_assembly.RAST.CDS.2094_mRNA and bin10.fa_assembly.RAST.CDS.2095_mRNA and bin10.fa_assembly.RAST.CDS.2095 and bin10.fa_assembly.RAST.CDS.2094

8. nonpolar-amino-acid-transporting ATPase, EC 3.6.3.22
   H2O [cytosol] + ATP [cytosol] + L-Isoleucine [extracellular space] -> ADP [cytosol] + Phosphate [cytosol] + H+ [cytosol] + L-Isoleucine [cytosol]
   Genes: bin10.fa_assembly.RAST.CDS.516 and bin10.fa_assembly.RAST.CDS.516_mRNA

9. nonpolar-amino-acid-transporting ATPase, EC 3.6.3.22
   H2O [cytosol] + ATP [cytosol] + L-Valine [extracellular space] -> ADP [cytosol] + Phosphate [cytosol] + H+ [cytosol] + L-Valine [cytosol]
   Genes: bin10.fa_assembly.RAST.CDS.516 and bin10.fa_assembly.RAST.CDS.516_mRNA

10. NMN permease (periplasm)
   Nicotinamide ribonucleotide [extracellular space] <-> Nicotinamide ribonucleotide [cytosol]
   Genes: bin10.fa_assembly.RAST.CDS.1112 and bin10.fa_assembly.RAST.CDS.1112_mRNA

11. Na+/Propionate symporter (periplasm)
   Propionate [extracellular space] + Na+ [extracellular space] <-> Propionate [cytosol] + Na+ [cytosol]
   Genes: bin10.fa_assembly.RAST.CDS.1316

12. acetate reversible transport via proton symport, EC 2.A.1.13.-
   Acetate [extracellular space] + H+ [extracellular space] <-> Acetate [cytosol] + H+ [cytosol]

13. formate transport in via proton symport
   Formate [extracellular space] + H+ [extracellular space] <-> Formate [cytosol] + H+ [cytosol]

Genes: bin10.fa_assembly.RAST.CDS.2086, bin10.fa_assembly.RAST.CDS.2094_mRNA, bin10.fa_assembly.RAST.CDS.2094, bin10.fa_assembly.RAST.CDS.1229_mRNA, bin10.fa_assembly.RAST.CDS.1229, bin10.fa_assembly.RAST.CDS.1228_mRNA, bin10.fa_assembly.RAST.CDS.1228, bin10.fa_assembly.RAST.CDS.1231_mRNA, bin10.fa_assembly.RAST.CDS.1231, bin10.fa_assembly.RAST.CDS.1230_mRNA, bin10.fa_assembly.RAST.CDS.1230, bin10.fa_assembly.RAST.CDS.2095_mRNA, bin10.fa_assembly.RAST.CDS.2095, bin10.fa_assembly.RAST.CDS.516, bin10.fa_assembly.RAST.CDS.516_mRNA, bin10.fa_assembly.RAST.CDS.1112, bin10.fa_assembly.RAST.CDS.1112_mRNA, bin10.fa_assembly.RAST.CDS.1316

Subsystem: Transport, Inner Membrane